Pathway: Selenocompound metabolism - Enterococcus faecalis 7L76
KEGG pathway ene00450
Organism: Enterococcus faecalis 7L76 (Prokaryotes > Bacteria > Bacilli > Enterococcus)
Genes are placed on KEGG's reference pathway by orthology. The organism may not use every step.
Class: Metabolism > Metabolism of other amino acids

Reactions:
* L-Selenocysteine => L-Alanine + Hydrogen selenide. L-Selenocysteine + Reduced acceptor <=> Hydrogen selenide + L-Alanine + Acceptor (R03599, EC 4.4.1.16). Catalysed by cysteine desulfurase / selenocysteine lyase: ENT_16060.
* Hydrogen selenide => Selenophosphoric acid. ATP + Hydrogen selenide + H2O <=> AMP + Selenophosphoric acid + Orthophosphate (R03595, EC 2.7.9.3). Catalysed by selenide, water dikinase: ENT_17450.
* L-Selenocystathionine => Selenohomocysteine. L-Selenocystathionine + H2O <=> Selenohomocysteine + Ammonia + Pyruvate (R04941, EC 4.4.1.13). Catalysed by cysteine-S-conjugate beta-lyase: ENT_26380; cysteine-S-conjugate beta-lyase: ENT_26640.
* L-Selenomethionine => Selenomethionyl-tRNA(Met). ATP + L-Selenomethionine + tRNA(Met) <=> AMP + Diphosphate + Selenomethionyl-tRNA(Met) (R04773, EC 6.1.1.10). Catalysed by methionyl-tRNA synthetase: ENT_21590.
